Reactions with no subsystem in Methylocystis parvus (part 3 of 3)
Subsystem of iMJC1_nov23 (hanepira/GSMM_iMJC1), a genome-scale metabolic model of Methylocystis parvus. It holds 372 reactions and 192 genes.

230. thiol-containing-reductant:hydroperoxide oxidoreductase (rxn12013_c0), EC 1.11.1.15
   2 RSH + ROOH <=> H2O + Alcohol + R-S-S-R  (cytosol_0)

231. aldehyde dehydrogenase (aminoacetaldehyde, NAD) (rxn05735_c0)
   H2O + NAD + Aminoacetaldehyde => NADH + Glycine + 2 H+  (cytosol_0)
   Genes: OGR47_03715 or OGR47_03715

232. aminopeptidase (rxn12643_c0), EC 3.4.13.18
   H2O + Ala-Leu => L-Alanine + L-Leucine  (cytosol_0)

233. Secondary_alcohol:NAD+ oxidoreductase (rxn05872_c0), EC 1.1.1.1
   NAD + Secondary alcohol <=> NADH + H+ + Ketone  (cytosol_0)
   Genes: OGR47_16985 or OGR47_16985

234. FACOAL170(anteiso) (rxn05251_c0), EC 6.2.1.3
   ATP + CoA + fa12 => PPi + AMP + fa12coa  (cytosol_0)

235. 2-octaprenyl-6-methoxyphenol hydroxylase (rxn12224_c0)
   O2 + 2-Octaprenyl-6-methoxyphenol => H2O + 2-Octaprenyl-6-methoxy-1,4-benzoquinone  (cytosol_0)

236. Protein biosynthesis (rxn13782_c0)
   => Protein biosynthesis  (cytosol_0)
   Genes: OGR47_08400 or OGR47_14840 or OGR47_16845 or OGR47_01995 or OGR47_16590 or OGR47_11235 or OGR47_03890 or OGR47_03870 or OGR47_16495 or OGR47_16490 or OGR47_16555 or OGR47_09660 or OGR47_10240 or OGR47_16560 or OGR47_16465 or OGR47_16980 or OGR47_07270 or OGR47_17860 or OGR47_17865 or OGR47_17860 or OGR47_17865 or OGR47_07035 or OGR47_11065 or OGR47_16545 or OGR47_13835 or OGR47_03210 or OGR47_05740 or OGR47_16670 or OGR47_16665 or OGR47_16570 or OGR47_14370 or OGR47_06060 or OGR47_05715 or OGR47_16540 or OGR47_05720 or OGR47_13055 or OGR47_16510 or OGR47_16550 or OGR47_12770 or OGR47_16515 or OGR47_08380 or OGR47_16565 or OGR47_16585 or OGR47_11735 or OGR47_07850 or OGR47_07855 or OGR47_16470 or OGR47_00395 or OGR47_16975 or OGR47_03880 or OGR47_06780 or OGR47_16575 or OGR47_16500 or OGR47_16505 or OGR47_07735 or OGR47_16530 or OGR47_16535 or OGR47_16520 or OGR47_16525 or OGR47_00635 or OGR47_03890 or OGR47_07215 or OGR47_10835 or OGR47_03880 or OGR47_18630 or OGR47_18630 or OGR47_04880 or OGR47_10295 or OGR47_16580 or OGR47_16605 or OGR47_16610 or OGR47_14840 or OGR47_06425 or OGR47_08385 or OGR47_16455

237. Gal beta1 3GalNAc beta1 4Gal beta1 4Glc beta1 1Cer galactohydrolase (rxn03462_c0), EC 3.2.1.23
   H2O + GA1 <=> Galactose + GA2  (cytosol_0)

238. anteisopentadecanoyl-phosphatidate cytidylyltransferase (rxn10224_c0), EC 2.7.7.41
   CTP + 1,2-dianteisopentadecanoyl-sn-glycerol 3-phosphate <=> PPi + H+ + CDP-1,2-dianteisopentadecanoylglycerol  (cytosol_0)
   Genes: OGR47_12740

239. anteisopentadecanoyl-CDPdiacylglycerol-serine O-phosphatidyltransferase (rxn10230_c0), EC 2.7.8.8
   L-Serine + CDP-1,2-dianteisopentadecanoylglycerol => CMP + 2 H+ + Dianteisopentadecanoylphosphatidylserine  (cytosol_0)
   Genes: OGR47_08100

240. anteisopentadecanoyl-phosphatidylserine decarboxylase (rxn10236_c0), EC 4.1.1.65
   2 H+ + Dianteisopentadecanoylphosphatidylserine <=> CO2 + Dianteisopentadecanoylphosphatidylethanolamine  (cytosol_0)
   Genes: OGR47_08095

241. Lysophospholipase L2 (2-acylglycerophosphoglycerol, n-C14:1) (rxn08847_c0), EC 3.1.1.5
   H2O + 2-Acyl-sn-glycero-3-phosphoglycerol tetradec-7-enoyl => H+ + Glycerophosphoglycerol + tetradecenoate  (cytosol_0)
   Genes: OGR47_08495

242. Adenosine 3 5 bisphosphate 3 phosphohydrolase (rxn00137_c0), EC 3.1.3.7
   H2O + Adenosine 3-5-bisphosphate => Phosphate + AMP  (cytosol_0)

243. UDPglucosamine 4-epimerase (rxn02737_c0), EC 5.1.3.16
   UDP-glucosamine <=> UDP-galactosamine  (cytosol_0)

244. 3-Phospho-D-glyceroyl phosphate phosphohydrolase (rxn01103_c0), EC 3.6.1.7
   H2O + 1,3-Bisphospho-D-glycerate => Phosphate + H+ + 3-Phosphoglycerate  (cytosol_0)
   Genes: OGR47_11415

245. dTDP 4 oxo 2 6 dideoxy D glucose 5 epimerase (rxn03816_c0), EC 5.1.3.-
   dTDP-4-oxo-2,6-dideoxy-alpha-D-glucose <=> dTDP-4-oxo-2,6-dideoxy-L-glucose  (cytosol_0)
   Genes: OGR47_17920

246. ATP:erythritol 4-phosphotransferase (rxn01754_c0), EC 2.7.1.27
   ATP + Phycite <=> ADP + D-Erythritol 4-phosphate  (cytosol_0)

247. 3-Oxooctodecanoyl-ACP:malonyl-[acyl-carrier-protein] C-acyltransferase (decarboxylating) (rxn05460_c0), EC 2.3.1.0
   hexadecanoyl-acp + Malonyl-acyl-carrierprotein- => CO2 + ACP + 3-Oxooctodecanoyl-ACP  (cytosol_0)
   Genes: OGR47_16780 or OGR47_02020 or OGR47_18775 or OGR47_05910 or OGR47_16780 or OGR47_02020 or OGR47_18775 or OGR47_05910 or OGR47_16780 or OGR47_02020 or OGR47_18775

248. 3-Hydroxyoctodecanoyl-ACP:NADP+ oxidoreductase (rxn05461_c0), EC 1.1.1.0
   NADPH + H+ + 3-Oxooctodecanoyl-ACP <=> NADP + 3-Hydroxyoctodecanoyl-ACP  (cytosol_0)
   Genes: OGR47_11325 or OGR47_18785 or OGR47_06490 or OGR47_07755 or OGR47_11325 or OGR47_18785 or OGR47_06490 or OGR47_07755 or OGR47_11325 or OGR47_18785 or OGR47_06490 or OGR47_07755 or OGR47_11325 or OGR47_18785 or OGR47_06490 or OGR47_07755 or OGR47_11325 or OGR47_18785 or OGR47_06490 or OGR47_07755 or OGR47_11325 or OGR47_18785 or OGR47_06490 or OGR47_07755

249. rxn04132 (rxn04132_c0)
   H2O + 5-Hydroxyisourate => CO2 + H+ + (R)-Allantoin  (cytosol_0)

250. D glucose aldose ketose isomerase (rxn00223_c0), EC 5.3.1.5
   D-Glucose <=> D-Fructose  (cytosol_0)
   Genes: OGR47_05145

251. ATP:D-fructose 6-phosphotransferase (rxn00547_c0), EC 2.7.1.1, 2.7.1.4
   ATP + D-Fructose <=> ADP + H+ + D-fructose-6-phosphate  (cytosol_0)
   Genes: OGR47_18210

252. D glucose 6 phosphate aldose ketose isomerase (rxn00558_c0), EC 5.3.1.9
   D-glucose-6-phosphate <=> D-fructose-6-phosphate  (cytosol_0)
   Genes: OGR47_05145

253. D mannose 6 phosphate aldose ketose isomerase (rxn00559_c0), EC 5.3.1.8
   D-mannose-6-phosphate <=> D-fructose-6-phosphate  (cytosol_0)
   Genes: OGR47_00330

254. Lysophospholipase L2 (2-acylglycerophosphoethanolamine, n-C14:1) (rxn08840_c0), EC 3.1.1.5
   H2O + 2-Acyl-sn-glycero-3-phosphoethanolamine tetradec-7-enoyl => H+ + Glycerophosphoethanolamine + tetradecenoate  (cytosol_0)
   Genes: OGR47_08495

255. ATP:protein-L-histidine N(pi)-phosphotransferase (rxn06197_c0), EC 2.7.13.1
   ATP + Protein histidine <=> ADP + H+ + Protein N-pros-phosphohistidine  (cytosol_0)
   Genes: OGR47_04265

256. FACOAL140(ISO) (rxn05247_c0), EC 6.2.1.3
   ATP + CoA + fa1 => PPi + AMP + fa1coa  (cytosol_0)

257. Dimethylallyl-diphosphate:aspulvinone-E dimethylallyltransferase (rxn02693_c0), EC 2.5.1.35
   2 DMAPP + Aspulvinone E <=> 2 PPi + 2 H+ + Aspulvinone H  (cytosol_0)
   Genes: OGR47_05435

258. 1-hexadec-7-enoyl-sn-glycerol 3-phosphate O-acyltransferase (n-C16:1) (rxn08087_c0), EC 2.3.1.51
   H+ + Hexadecenoyl-ACP + 1-hexadec-9-enoyl-sn-glycerol 3-phosphate => ACP + 1,2-dihexadec-9-enoyl-sn-glycerol 3-phosphate  (cytosol_0)

259. CDP-diacylglycerol synthetase (n-C16:1) (rxn08310_c0), EC 2.7.7.41
   CTP + 1,2-dihexadec-9-enoyl-sn-glycerol 3-phosphate <=> PPi + H+ + CDP-1,2-dihexadec-9-enoylglycerol  (cytosol_0)
   Genes: OGR47_12740

260. Phosphatidylserine syntase (n-C16:1) (rxn09209_c0), EC 2.7.8.8
   L-Serine + CDP-1,2-dihexadec-9-enoylglycerol => CMP + 2 H+ + phosphatidylserine dihexadec-9-enoyl  (cytosol_0)
   Genes: OGR47_08100

261. Phosphatidylserine decarboxylase (n-C16:1) (rxn09201_c0), EC 4.1.1.65
   2 H+ + phosphatidylserine dihexadec-9-enoyl <=> CO2 + phosphatidylethanolamine dihexadec-9enoyl  (cytosol_0)
   Genes: OGR47_08095

262. CDP-diacylglycerol synthetase (n-C18:1) (rxn08312_c0), EC 2.7.7.41
   CTP + 1,2-dioctadec-11-enoyl-sn-glycerol 3-phosphate <=> PPi + H+ + CDP-1,2-dioctadec-11-enoylglycerol  (cytosol_0)
   Genes: OGR47_12740

263. Phosphatidylserine syntase (n-C18:1) (rxn09211_c0), EC 2.7.8.8
   L-Serine + CDP-1,2-dioctadec-11-enoylglycerol => CMP + 2 H+ + phosphatidylserine dioctadec-11-enoyl  (cytosol_0)

264. Phosphatidylserine decarboxylase (n-C18:1) (rxn09203_c0), EC 4.1.1.65
   2 H+ + phosphatidylserine dioctadec-11-enoyl <=> CO2 + phosphatidylethanolamine dioctadec-11-enoyl  (cytosol_0)
   Genes: OGR47_08095

265. malonate carboxy lyase biotin independentbiotin dependent (rxn12206_c0), EC 4.1.1.88, 4.1.1.89
   H+ + Malonate => CO2 + Acetate  (cytosol_0)

266. CDP-diacylglycerol synthetase (n-C16:0) (rxn08309_c0), EC 2.7.7.41
   CTP + 1,2-dihexadecanoyl-sn-glycerol 3-phosphate <=> PPi + H+ + CDP-1,2-dihexadecanoylglycerol  (cytosol_0)
   Genes: OGR47_12740

267. Phosphatidylserine syntase (n-C16:0) (rxn09208_c0), EC 2.7.8.8
   L-Serine + CDP-1,2-dihexadecanoylglycerol => CMP + 2 H+ + phosphatidylserine dihexadecanoyl  (cytosol_0)
   Genes: OGR47_08100

268. Phosphatidylserine decarboxylase (n-C16:0) (rxn09200_c0), EC 4.1.1.65
   2 H+ + phosphatidylserine dihexadecanoyl <=> CO2 + phosphatidylethanolamine dihexadecanoyl  (cytosol_0)
   Genes: OGR47_08095

269. Glycolate oxidase (rxn08655_c0)
   Glycolate + Ubiquinone-8 => Glyoxalate + Ubiquinol-8  (cytosol_0)
   Genes: OGR47_13850

270. Nitrous-oxide:(acceptor) oxidoreductase (NO-forming) (rxn11932_c0), EC 1.7.99.7
   Quinol + 2 NO <=> H2O + Chinone + Nitrous oxide  (cytosol_0)

271. 4-methyl-trans-pent-2-enoyl-ACP:NAD+ oxidoreductase (A-specific) (rxn05445_c0), EC 1.3.1.0
   NADH + H+ + 4-methyl-trans-pent-2-enoyl-ACP => NAD + 4-methyl-pentanoyl-ACP  (cytosol_0)
   Genes: OGR47_00685 or OGR47_01140 or OGR47_00685 or OGR47_01140

272. 4-methyl-pentanoyl-ACP:malonyl-[acyl-carrier-protein] C-acyltransferase (decarboxylating) (rxn05413_c0), EC 2.3.1.0
   Malonyl-acyl-carrierprotein- + 4-methyl-pentanoyl-ACP => CO2 + ACP + 6-methyl-3-oxo-heptanoyl-ACP  (cytosol_0)
   Genes: OGR47_16780 or OGR47_02020 or OGR47_18775 or OGR47_05910 or OGR47_16780 or OGR47_02020 or OGR47_18775 or OGR47_05910 or OGR47_16780 or OGR47_02020 or OGR47_18775

273. 6-methyl-3-oxo-heptanoyl-ACP:NADP+ oxidoreductase (rxn05414_c0), EC 1.1.1.0
   NADPH + H+ + 6-methyl-3-oxo-heptanoyl-ACP <=> NADP + 6-methyl-3-hydroxy-heptanoyl-ACP  (cytosol_0)
   Genes: OGR47_11325 or OGR47_18785 or OGR47_06490 or OGR47_07755 or OGR47_11325 or OGR47_18785 or OGR47_06490 or OGR47_07755 or OGR47_11325 or OGR47_18785 or OGR47_06490 or OGR47_07755 or OGR47_11325 or OGR47_18785 or OGR47_06490 or OGR47_07755 or OGR47_11325 or OGR47_18785 or OGR47_06490 or OGR47_07755 or OGR47_11325 or OGR47_18785 or OGR47_06490 or OGR47_07755

274. 12-methyl-trans-tridec-2-enoyl-ACP:NAD+ oxidoreductase (A-specific) (rxn05449_c0), EC 1.3.1.0
   NADH + H+ + 12-methyl-trans-tridec-2-enoyl-ACP => NAD + 12-methyl-tridecanoyl-ACP  (cytosol_0)
   Genes: OGR47_00685 or OGR47_01140 or OGR47_00685 or OGR47_01140

275. 12-methyl-tridecanoyl-ACP:malonyl-[acyl-carrier-protein] C-acyltransferase (decarboxylating) (rxn05429_c0), EC 2.3.1.0
   Malonyl-acyl-carrierprotein- + 12-methyl-tridecanoyl-ACP => CO2 + ACP + 14-methyl-3-oxo-pentadecanoyl-ACP  (cytosol_0)

276. 14-methyl-3-oxo-pentadecanoyl-ACP:NADP+ oxidoreductase (rxn05430_c0), EC 1.1.1.0
   NADPH + H+ + 14-methyl-3-oxo-pentadecanoyl-ACP <=> NADP + 14-methyl-3-hydroxy-pentadecanoyl-ACP  (cytosol_0)
   Genes: OGR47_11325 or OGR47_18785 or OGR47_06490 or OGR47_07755 or OGR47_11325 or OGR47_18785 or OGR47_06490 or OGR47_07755 or OGR47_11325 or OGR47_18785 or OGR47_06490 or OGR47_07755 or OGR47_11325 or OGR47_18785 or OGR47_06490 or OGR47_07755 or OGR47_11325 or OGR47_18785 or OGR47_06490 or OGR47_07755 or OGR47_11325 or OGR47_18785 or OGR47_06490 or OGR47_07755

277. [Protein]-L-serine epimerase (rxn06870_c0), EC 5.1.1.16
   Protein serine <=> [Protein]-D-serine  (cytosol_0)

278. FACOAL170(ISO) (rxn05252_c0), EC 6.2.1.3
   ATP + CoA + fa11 => PPi + AMP + fa11coa  (cytosol_0)
   Genes: OGR47_06430 or OGR47_06430 or OGR47_17375 or OGR47_06430 or OGR47_06430 or OGR47_17375 or OGR47_06430 or OGR47_06430 or OGR47_17375 or OGR47_06430 or OGR47_06430 or OGR47_17375

279. cyclic 2,3-diphosphoglycerate synthase (rxn02362_c0), EC 4.6.1.-
   ATP + DPG <=> ADP + Phosphate + H+ + cDPG  (cytosol_0)

280. Lysophospholipase L1 (2-acylglycerophosphoethanolamine, n-C18:0) (periplasm) (rxn08808_c0), EC 3.1.1.5
   H2O + H+ + L-2-Lysophosphatidylethanolamine => Glycerophosphoethanolamine + ocdca  (cytosol_0)

281. Acetyl-CoA:chloramphenicol O3-acetyltransferase (rxn02199_c0), EC 2.3.1.28
   Acetyl-CoA + Chloramphenicol <=> CoA + Chloramphenicol 3-acetate  (cytosol_0)
   Genes: OGR47_01105

282. S-Methyl-3-phospho-1-thio-D-glycerate phosphohydrolase (rxn03002_c0), EC 3.1.3.14
   H2O + S-Methyl-3-phospho-1-thio-D-glycerate <=> Phosphate + H+ + S-Methyl-1-thio-D-glycerate  (cytosol_0)
   Genes: OGR47_15050

283. Lysolecithin 2,3-acylmutase (rxn02391_c0), EC 5.4.1.1
   3-Lysolecithin <=> 2-Lysolecithin  (cytosol_0)
   Genes: OGR47_06545 or OGR47_08745

284. FACOAL150(ISO) (rxn05249_c0), EC 6.2.1.3
   ATP + CoA + fa3 => PPi + AMP + fa3coa  (cytosol_0)

285. isopentadecanoyl-phosphatidate cytidylyltransferase (rxn10223_c0), EC 2.7.7.41
   CTP + 1,2-diisopentadecanoyl-sn-glycerol 3-phosphate <=> PPi + H+ + CDP-1,2-diisopentadecanoylglycerol  (cytosol_0)
   Genes: OGR47_12740

286. isopentadecanoyl-CDPdiacylglycerol-serine O-phosphatidyltransferase (rxn10229_c0), EC 2.7.8.8
   L-Serine + CDP-1,2-diisopentadecanoylglycerol => CMP + 2 H+ + Diisopentadecanoylphosphatidylserine  (cytosol_0)

287. isopentadecanoyl-phosphatidylserine decarboxylase (rxn10235_c0), EC 4.1.1.65
   2 H+ + Diisopentadecanoylphosphatidylserine <=> CO2 + Diisopentadecanoylphosphatidylethanolamine  (cytosol_0)
   Genes: OGR47_08095

288. rxn07056 (rxn07056_c0), EC 3.5.1.1, 3.5.1.12, 3.5.1.19
   H2O + Amide <=> NH3 + Carboxylic acid  (cytosol_0)
   Genes: OGR47_02110 or OGR47_12985

289. Dihydrolipoamide:NAD+ oxidoreductase (rxn01241_c0), EC 1.8.1.4
   NAD + Dihydrolipoamide <=> NADH + H+ + Lipoamide  (cytosol_0)
   Genes: OGR47_05730

290. UDPgalactose D galactosyl 1 4 beta D glucosyl R beta 1 3 galactosyltransferase (rxn06690_c0), EC 2.4.1.179
   UDP-galactose + D-Galactosyl-1,4-beta-D-glucosyl-R <=> UDP + D-Galactosyl-1,3-beta-D-galactosyl-1,4-beta-D-glucosyl-R  (cytosol_0)
   Genes: OGR47_12705

291. Lysophospholipase L2 (2-acylglycerophosphotidate, n-C14:1) (rxn08819_c0), EC 3.1.1.5
   H2O + 2-tetradec-7-enoyl-sn-glycerol 3-phosphate => 2 H+ + Glycerol-3-phosphate + tetradecenoate  (cytosol_0)
   Genes: OGR47_08495

292. Formylmethanofuran:(NAD) oxidoreductase (rxn11938_c0), EC 1.2.99.5
   H2O + NAD + Formylmethanofuran => NADH + CO2 + Methanofuran  (cytosol_0)

293. 8-methyl-trans-non-2-enoyl-ACP:NAD+ oxidoreductase (A-specific) (rxn05447_c0), EC 1.3.1.0
   NADH + H+ + 8-methyl-trans-non-2-enoyl-ACP => NAD + 8-methyl-nonanoyl-ACP  (cytosol_0)
   Genes: OGR47_00685 or OGR47_01140 or OGR47_00685 or OGR47_01140

294. 8-methyl-nonanoyl-ACP:malonyl-[acyl-carrier-protein] C-acyltransferase (decarboxylating) (rxn05421_c0), EC 2.3.1.0
   Malonyl-acyl-carrierprotein- + 8-methyl-nonanoyl-ACP => CO2 + ACP + 10-methyl-3-oxo-undecanoyl-ACP  (cytosol_0)
   Genes: OGR47_16780 or OGR47_02020 or OGR47_18775 or OGR47_05910 or OGR47_16780 or OGR47_02020 or OGR47_18775 or OGR47_05910 or OGR47_16780 or OGR47_02020 or OGR47_18775

295. 10-methyl-3-oxo-undecanoyl-ACP:NADP+ oxidoreductase (rxn05422_c0), EC 1.1.1.0
   NADPH + H+ + 10-methyl-3-oxo-undecanoyl-ACP <=> NADP + 10-methyl-3-hydroxy-undecanoyl-ACP  (cytosol_0)

296. Undecaprenyl-diphospho-N-acetylmuramoyl-(N-acetylglucosamine)- (rxn03409_c0), EC 6.3.1.2
   ATP + NH3 + Undecaprenyl-diphospho-N-acetylmuramoyl--N-acetylglucosamine-L-ala-D-glu-meso-2-6-diaminopimeloyl-D-ala-D-ala => ADP + Phosphate + H+ + Undecaprenyl-diphospho-N-acetylmuramoyl-(N-acetylglucosamine)-L-alanyl-D-glutaminyl-meso-2,6-diaminopimeloyl-D-alanyl-D-alanine  (cytosol_0)

297. adenylate kinase (Inorganic triphosphate) (rxn10052_c0)
   AMP + Triphosphate <=> ADP + PPi  (cytosol_0)
   Genes: OGR47_16480

298. rxn04133 (rxn04133_c0)
   H2O + 5-Hydroxyisourate => CO2 + H+ + Allantoin  (cytosol_0)

299. Nomega Nomega dimethyl L arginine dimethylamidohydrolase (rxn01819_c0), EC 3.5.3.18
   H2O + NG,NG-Dimethyl-L-arginine => Citrulline + (CH3)2NH  (cytosol_0)
   Genes: OGR47_00960

300. hydrogen peroxide reductase (thioredoxin) (rxn09296_c0), EC 1.11.1.-
   H2O2 + trdrd => 2 H2O + trdox  (cytosol_0)
   Genes: OGR47_17075

301. trans-Octodec-2-enoyl-ACP:NAD+ oxidoreductase (A-specific) (rxn05464_c0), EC 1.3.1.0
   NADH + H+ + trans-Octodec-2-enoyl-ACP => NAD + Octodecanoyl-ACP  (cytosol_0)
   Genes: OGR47_00685 or OGR47_01140 or OGR47_00685 or OGR47_01140

302. CDP-diacylglycerol synthetase (n-C14:0) (rxn08307_c0), EC 2.7.7.41
   CTP + 1,2-ditetradecanoyl-sn-glycerol 3-phosphate <=> PPi + H+ + CDP-1,2-ditetradecanoylglycerol  (cytosol_0)
   Genes: OGR47_12740

303. Phosphatidylserine syntase (n-C14:0) (rxn09206_c0), EC 2.7.8.8
   L-Serine + CDP-1,2-ditetradecanoylglycerol => CMP + 2 H+ + phosphatidylserine ditetradecanoyl  (cytosol_0)
   Genes: OGR47_08100

304. Phosphatidylserine decarboxylase (n-C14:0) (rxn09198_c0), EC 4.1.1.65
   2 H+ + phosphatidylserine ditetradecanoyl <=> CO2 + phosphatidylethanolamine ditetradecanoyl  (cytosol_0)
   Genes: OGR47_08095

305. S-Alkyl-L-cysteine S-oxide alkyl-sulfenate-lyase (rxn06517_c0), EC 4.4.1.4
   S-Alkyl-L-cysteine S-oxide <=> Dehydroalanine + Alkyl sulfenate  (cytosol_0)
   Genes: OGR47_09860

306. 3-Hydroxy-2-methylpropanoyl-CoA hydrolase (rxn02406_c0), EC 3.1.2.4
   H2O + 3-Hydroxyisobutyryl-CoA <=> CoA + 2 H+ + 3-Hydroxyisobutyrate  (cytosol_0)
   Genes: OGR47_15660

307. 3-Hydroxy-2-methylpropanoate:NAD+ oxidoreductase (rxn01480_c0), EC 1.1.1.31
   NAD + 3-Hydroxyisobutyrate <=> NADH + H+ + 3-Oxo-2-methylpropanoate  (cytosol_0)
   Genes: OGR47_15600 or OGR47_02930

308. 2-Methyl-3-oxopropanoate:NAD+ oxidoreductase (CoA-propanoylating) (rxn00671_c0), EC 1.2.1.27
   NAD + CoA + 3-Oxo-2-methylpropanoate <=> NADH + CO2 + Propionyl-CoA  (cytosol_0)

309. acetyl-CoA C-acyltransferase (rxn2.3.1.16_c0)
   Acetyl-CoA + Propionyl-CoA <=> 3-Oxovaleryl-CoA + CoA  (cytosol_0)
   Genes: OGR47_02935 or OGR47_02935

310. 3-hydroxyacyl-CoA dehydrogenase (rxn1.1.1.35_c0)
   (S)-3-hydroxyvaleryl-CoA + NAD <=> 3-Oxovaleryl-CoA + NADH + H+  (cytosol_0)
   Genes: OGR47_02930

311. 2 dehydropantoate formaldehyde lyase 3 methyl 2 oxobutanoate forming (rxn00905_c0), EC 2.1.2.11, 4.1.2.12
   2-Dehydropantoate <=> Formaldehyde + 3-Methyl-2-oxobutanoate  (cytosol_0)
   Genes: OGR47_17190

312. formaldehyde:NAD+ oxidoreductase (mycothiol-formylating) (rxn03618_c0), EC 1.2.1.-, 1.2.1.66
   NAD + Formaldehyde + Mycothiol <=> NADH + H+ + S-Formylmycothiol  (cytosol_0)
   Genes: OGR47_08895

313. 4-(phosphonooxy)threonine:NAD oxidoreductase (rxn11663_c0), EC 1.1.1.262
   NAD + 4-(Phosphonooxy)-threonine <=> NADH + CO2 + 3-Amino-2-oxopropyl phosphate  (cytosol_0)

314. trans-hexaprenyltranstransferase (rxn03891_c0), EC 2.5.1.-, 2.5.1.30
   Isopentenyldiphosphate + all-trans-Hexaprenyl diphosphate => PPi + H+ + all-trans-Heptaprenyl diphosphate  (cytosol_0)

315. LPS heptose kinase I (LPS core synthesis) (rxn08708_c0)
   ATP + heptosyl-heptosyl-kdo2-lipidA => ADP + 4 H+ + phospho-heptosyl-heptosyl-kdo2-lipidA  (cytosol_0)

316. heptosyltransferase III (LPS core synthesis) (rxn08712_c0)
   ADP-L-glycero-D-manno-heptose + phospho-heptosyl-heptosyl-kdo2-lipidA => ADP + heptosyl-phospho-heptosyl-heptosyl-kdo2-lipidA  (cytosol_0)

317. LPS heptose kinase II (LPS core synthesis) (rxn08709_c0)
   ATP + heptosyl-phospho-heptosyl-heptosyl-kdo2-lipidA => ADP + H+ + phospho-heptosyl-phospho-heptosyl-heptosyl-kdo2-lipidA  (cytosol_0)

318. 3-deoxy-D-manno-octulosonic acid transferase III (LPS core biosynthesis) (rxn08954_c0)
   CMP-KDO + phospho-heptosyl-phospho-heptosyl-heptosyl-kdo2-lipidA => CMP + H+ + kdo-phospho-heptosyl-phospho-heptosyl-heptosyl-kdo2-lipidA  (cytosol_0)

319. rhamnosyltransferase I (LPS core biosynthesis) (rxn09225_c0)
   4 H+ + dTDP-rhamnose + kdo-phospho-heptosyl-phospho-heptosyl-heptosyl-kdo2-lipidA => dTDP + inner core oligosaccharide lipid A  (cytosol_0)

320. glucosyltransferase I (LPS core synthesis) (rxn08618_c0)
   UDP-glucose + inner core oligosaccharide lipid A => UDP + 4 H+ + glucosyl-inner core oligosaccharide lipid A  (cytosol_0)

321. galactosyltransferase I (LPS core synthesis) (rxn08583_c0)
   UDP-glucose + glucosyl-inner core oligosaccharide lipid A => UDP + galactosyl-glucosyl-inner core oligosaccharide lipid A  (cytosol_0)

322. glucosyltransferase II (LPS core synthesis) (rxn08619_c0)
   UDP-glucose + galactosyl-glucosyl-inner core oligosaccharide lipid A => UDP + glucosyl-galactosyl-glucosyl-inner core oligosaccharide lipid A  (cytosol_0)

323. glucosyltransferase III (LPS core synthesis) (rxn08620_c0)
   UDP-glucose + glucosyl-galactosyl-glucosyl-inner core oligosaccharide lipid A => UDP + glucosyl-glucosyl-galactosyl-glucosyl-inner core oligosaccharide lipid A  (cytosol_0)

324. heptosyltransferase IV (LPS core synthesis) (rxn08713_c0)
   ADP-L-glycero-D-manno-heptose + glucosyl-glucosyl-galactosyl-glucosyl-inner core oligosaccharide lipid A => ADP + core oligosaccharide lipid A  (cytosol_0)

325. Chorismate mutase I (rxn54995_c0)
   Chorismate => Prephenate  (cytosol_0)
   Genes: OGR47_14525

326. ACP hydrolase (rxn31221_c0)
   H2O + Dodecanoyl-ACP => ddca + ACP  (cytosol_0)

327. long-chain-alcohol:oxygen oxidoreductase (rxn05761_c0)
   H2O + Myristoyl-ACP => Myristic acid + ACP  (cytosol_0)

328. malateligase
   ATP + CoA + L-Malate => ADP + Phosphate + Malyl-CoA  (cytosol_0)

329. PHB synthase (PHBsyn)
   (S)-3-Hydroxybutyryl-CoA => Polyhydroxybutyrate + CoA  (cytosol_0)

330. 2-Methylpropanoyl-CoA CoA-carbonylmutase (rxn00877_c0), EC 5.4.99.13
   Isobutyryl-CoA <=> Butyryl-CoA  (cytosol_0)
   Genes: OGR47_03935

331. rxn03463 (rxn03463_c0), EC 2.4.99.8
   CMP-N-acetylneuraminate + GT1a <=> CMP + H+ + GQ1  (cytosol_0)
   Genes: OGR47_04210

332. Acylneuraminyl hydrolase (rxn03465_c0), EC 3.2.1.18
   Neu5Ac + GT1b <=> H2O + GQ1  (cytosol_0)

333. Formate:dihydrofolate ligase (ADP-forming) (rxn01604_c0), EC 6.3.4.17
   ATP + Formate + Dihydrofolate <=> ADP + Phosphate + 10-Formyldihydrofolate  (cytosol_0)
   Genes: OGR47_14785

334. Branched chain acyl CoA dehydrogenase (rxn02270_c0), EC 1.3.99.12
   FADH2 + Tiglyl-CoA => FAD + H+ + 2-Methylbutyryl-CoA  (cytosol_0)

335. rxn03185 (rxn03185_c0), EC 2.4.99.8
   CMP-N-acetylneuraminate + GD1a <=> CMP + H+ + GT1b  (cytosol_0)
   Genes: OGR47_04210

336. N-Methylhexanamide amidohydrolase (rxn02584_c0), EC 3.5.1.39
   H2O + N-Methylhexanamide <=> Methanamine + Hexanoate  (cytosol_0)
   Genes: OGR47_09790

337. Styrene-oxide isomerase (rxn01904_c0), EC 5.3.99.7
   Styrene oxide <=> alpha-Tolualdehyde  (cytosol_0)
   Genes: OGR47_12820

338. L-Serine hydro-lyase (adding homocysteine) (rxn03380_c0), EC 4.2.1.22
   L-Serine + Selenohomocysteine <=> H2O + Selenocystathionine  (cytosol_0)
   Genes: OGR47_09335

339. rxn06750 (rxn06750_c0), EC 2.4.99.8
   CMP-N-acetylneuraminate + GM2 <=> CMP + H+ + GD2  (cytosol_0)
   Genes: OGR47_04210

340. CMP N acetylneuraminate alpha N acetylneuraminyl 2 3 beta D galactoside alpha 2 8 N acetylneuraminyltransferase (rxn06728_c0), EC 2.4.99.8
   CMP-N-acetylneuraminate + alpha-N-Acetylneuraminyl-2,3-beta-D-galactosyl-R <=> CMP + H+ + alpha-N-Acetylneuraminyl-2,8-alpha-N-acetylneuraminyl-2,3-beta-D- galactosyl-R  (cytosol_0)
   Genes: OGR47_04210

341. rxn00847 (rxn00847_c0), EC 1.1.99.8
   Pyrroloquinoline-quinone + Methanol => Formaldehyde + PQQH2  (cytosol_0)
   Genes: OGR47_18000 or OGR47_00850 or OGR47_00850 or OGR47_18000 or OGR47_00850 or OGR47_00850

342. rxn06759 (rxn06759_c0), EC 2.4.99.8
   CMP-N-acetylneuraminate + GM1 <=> CMP + H+ + GD1b  (cytosol_0)
   Genes: OGR47_04210

343. PHBdepolymerase (PHBdepo)
   H2O => (R)-3-Hydroxybutanoate  (cytosol_0)
   Genes: OGR47_14730 Closed in the default model.

344. Valeryl-CoA synthesis (valerate6.2.1.1)
   ATP + CoA + valerate => ADP + Phosphate + Valeryl-CoA  (cytosol_0)

345. short-chain acyl-CoA dehydrogenase (rxn1.3.99_c0)
   FAD + H+ + Valeryl-CoA => FADH2 + trans-pent-2-enoyl-CoA  (cytosol_0)

346. enoyl-CoA hydratase (rxn4.2.1.17_c0)
   H2O + trans-pent-2-enoyl-CoA => (S)-3-hydroxyvaleryl-CoA  (cytosol_0)
   Genes: OGR47_17115 or OGR47_17115 or OGR47_17115

347. ATP_phosphohydrolase (ATP)
   H2O + ATP => ADP + Phosphate + H+  (cytosol_0)

348. NADH
   NADH + 0.5 O2 + H+ => H2O + NAD  (cytosol_0)

349. NADPH
   NADPH + 0.5 O2 + H+ => H2O + NADP  (cytosol_0)

350. methylmalonyl-CoA epimerase; (rxn5.1.99.1_c0)
   Ethylmalonyl-CoA => Methylsuccinyl-CoA  (undefined_compartment_please_fix)
   Genes: OGR47_00525

351. methylmalonyl-CoA mutase (rxn5.4.99.2_c0)
   D-methylmalonyl-CoA => Succinyl-CoA  (cytosol_0)
   Genes: OGR47_16770 or OGR47_16010

352. 4-Aminobenzoate carboxy-lyase (rxn01356_c0), EC 4.1.1.24
   H+ + ABEE <=> CO2 + Aniline  (cytosol_0)
   Genes: OGR47_00700 or OGR47_00700

353. 2-Aminobenzoate carboxy-lyase (rxn00731_c0), EC 4.1.1.24
   H+ + Anthranilate <=> CO2 + Aniline  (cytosol_0)
   Genes: OGR47_00700 or OGR47_00700

354. thiomorpholine-3-carboxylate:NADP+ 5,6-oxidoreductase (rxn03015_c0), EC 1.5.1.25
   NADP + Thiomorpholine 3-carboxylate <=> NADPH + H+ + 3,4-Dehydrothiomorpholine-3-carboxylate  (cytosol_0)

355. thiomorpholine-3-carboxylate:NAD+ 5,6-oxidoreductase (rxn03014_c0), EC 1.5.1.25
   NAD + Thiomorpholine 3-carboxylate <=> NADH + H+ + 3,4-Dehydrothiomorpholine-3-carboxylate  (cytosol_0)

356. reduced riboflavin NAD plus oxidoreductase (rxn08521_c0), EC 1.5.1.30, 1.5.1.41
   NADH + 2 H+ + Riboflavin <=> NAD + Reduced riboflavin  (cytosol_0)

357. uracil 5 carboxylate carboxy lyase uracil forming (rxn00716_c0), EC 4.1.1.66
   H+ + Uracil 5-carboxylate <=> CO2 + Uracil  (cytosol_0)

358. iron (III) dicitrate transport via ABC system (rxn05557_c0)
   H2O [cytosol_0] + ATP [cytosol_0] + 2 Citrate [extracellular_0] + fe3 [extracellular_0] => ADP [cytosol_0] + Phosphate [cytosol_0] + H+ [cytosol_0] + 2 Citrate [cytosol_0] + fe3 [cytosol_0]

359. citrate hydroxymutase (rxn00973_c0), EC 4.2.1.3
   Citrate <=> Isocitrate  (cytosol_0)

360. acyl-CoA_thioestearase (rxn3.1.2.1_c0)
   H2O + Acetyl-CoA => CoA + Acetate + H+  (cytosol_0)
   Genes: OGR47_06890

361. glycerate 2-kinase (rxn2.7.1.165_c0)
   ATP + Glycerate => ADP + 2-Phospho-D-glycerate  (cytosol_0)
   Genes: OGR47_02525

362. Malonyl-CoA:anthranilate N-malonyltransferase (rxn00730_c0), EC 2.3.1.113
   Malonyl-CoA + Anthranilate <=> CoA + N-Malonylanthranilate  (cytosol_0)

363. biotin-carboxyl-carrier-protein:carbon-dioxide ligase (ADP-forming) (rxn06672_c0), EC 6.3.4.14
   ATP + H2CO3 + Holo-[carboxylase] <=> ADP + Phosphate + H+ + Carboxybiotin-carboxyl-carrier protein  (cytosol_0)
   Genes: OGR47_07570 or OGR47_07575

364. Acetyl-CoA:carbon-dioxide ligase (ADP-forming) (rxn06673_c0), EC 6.4.1.2
   Acetyl-CoA + Carboxybiotin-carboxyl-carrier protein => Malonyl-CoA + Holo-[carboxylase]  (cytosol_0)

365. glycogen synthase (ADPGlc) (rxn08615_c0), EC 2.4.1.21
   ADPglucose + glycogen(n-1) <=> ADP + Glycogen  (cytosol_0)
   Genes: OGR47_00425

366. 1 4 alpha glucan branching enzyme (rxn05740_c0)
   Phosphate + Glycogen <=> Glucose-1-phosphate + glycogen(n-1)  (cytosol_0)
   Genes: OGR47_16275

367. 2-Acetolactate pyruvate-lyase (carboxylating) (rxn02185_c0), EC 2.2.1.6
   TPP + ALCTT <=> Pyruvate + 2-Hydroxyethyl-ThPP  (cytosol_0)
   Genes: OGR47_18150

368. 4-hydroxy-tetrahydropicolinate synthase (rxn4337_c0)
   Pyruvate + L-Aspartate4-semialdehyde => (2S,4S)-4-Hydroxy-2,3,4,5-tetrahydrodipicolinate + H2O  (cytosol_0)
   Genes: OGR47_13675

369. 4-hydroxy-tetrahydropicolinate reductase (rxn11718_c0)
   (2S,4S)-4-Hydroxy-2,3,4,5-tetrahydrodipicolinate + NADH + H+ <=> H2O + NAD + tetrahydrodipicolinate  (cytosol_0)
   Genes: OGR47_09580

370. (S)-2-Aceto-2-hydroxybutanoate pyruvate-lyase (carboxylating) (rxn03194_c0), EC 2.2.1.6
   2-Oxobutyrate + 2-Hydroxyethyl-ThPP <=> TPP + 2-Aceto-2-hydroxybutanoate  (cytosol_0)

371. Cystathionine L-homocysteine-lyase (deaminating) (rxn00950_c0), EC 4.4.1.8
   H2O + Cystathionine => NH3 + Pyruvate + Homocysteine  (cytosol_0)
   Genes: OGR47_09860

372. L-Serine hydro-lyase (adding homocysteine) (rxn00953_c0), EC 4.2.1.22
   L-Serine + Homocysteine <=> H2O + Cystathionine  (cytosol_0)
   Genes: OGR47_09335